iCN718 strain model 497978.4: genome-scale metabolic model of Acinetobacter baumannii strain 497978.4
A strain model derived from iCN718 by gene presence; gene names are those of the reference strain.

The model has 1010 reactions, 888 metabolites and 692 genes. Metabolites by compartment: cytosol 767, extracellular space 119, periplasm 1, endoplasmic reticulum 1.

Subsystems (reactions, genes):
- Extracellular exchange: 119, 0
- Reactions with no subsystem: 67, 29
- Purine metabolism: 41, 27
- Pyrimidine metabolism: 27, 15
- Phenylalanine, tyrosine and tryptophan biosynthesis: 25, 27
- Glycerophospholipid metabolism: 24, 30
- Glycine, serine and threonine metabolism: 20, 35
- Urea cycle and metabolism of amino groups: 20, 25
- Porphyrin and chlorophyll metabolism: 20, 13
- Pyruvate metabolism: 19, 28
- Arginine and proline metabolism: 18, 13
- Histidine metabolism: 18, 28
- Nicotinate and nicotinamide metabolism: 18, 16
- Glycolysis/ Gluconeogenesis: 17, 30
- Tyrosine metabolism: 17, 38
- Ubiquinone biosynthesis: 16, 8
- Butanoate metabolism: 15, 39
- Valine, leucine and isoleucine biosynthesis: 14, 15
- Purine metabolism (De novo): 14, 15
- Valine, leucine and isoleucine degradation: 14, 27
- Folate biosynthesis: 14, 16
- Nitrogen metabolism: 13, 15
- Lipopolysaccharide biosynthesis: 13, 13
- Cysteine metabolism: 12, 10
- TCA cycle: 11, 17
- Pentose phosphate pathway: 11, 11
- Methionine metabolism: 11, 11
- Lysine biosynthesis: 11, 14
- Phenylalanine metabolism: 11, 27
- Tryptophan metabolism: 11, 18
- Peptidoglycan biosynthesis: 11, 9
- Vitamin B6 metabolism: 11, 7
- Pantothenate and CoA biosynthesis: 11, 10
- Propanoate metabolism: 10, 23
- Biosynthesis of steroids: 10, 7
- Riboflavin metabolism: 10, 8
- Aminosugars metabolism: 9, 7
- Glyoxylate and dicarboxylate metabolism: 9, 10
- Fatty acid metabolism: 9, 15
- Thiamine metabolism: 9, 8
- One carbon pool by folate: 9, 7
- Pyrimidine metabolism (De novo): 8, 7
- Intracellular demand: 8, 0
- Oxidative phosphorylation: 7, 30
- Glycerolipid metabolism: 7, 10
- Glutamate metabolism: 7, 13
- Alanine and aspartate metabolism: 7, 9
- Selenoamino acid metabolism: 7, 8
- Fructose and mannose metabolism: 6, 14
- Sulfur metabolism: 6, 6
- Biotin metabolism: 6, 5
- Nucleotide sugars metabolism: 5, 1
- beta-Alanine metabolism: 5, 7
- Glutathione metabolism: 5, 8
- Lysine degradation: 5, 4
- Fatty acid biosynthesis: 4, 16
- Starch and sucrose metabolism: 3, 2
- Aminophosphonate metabolism: 3, 5
- FUM transport: 3, 3
- ALA transport: 3, 1
- ARG transport: 3, 1
- ASN transport: 3, 0
- GLN transport: 3, 0
- GLU transport: 3, 6
- GLY transport: 3, 0
- PRO transport: 3, 3
- Galactose metabolism: 2, 2
- D-Glutamine and D-glutamate metabolism: 2, 4
- D-Alanine metabolism: 2, 3
- Biomass and maintenance functions: 2, 0
- MAL transport: 2, 2
- SUCC transport: 2, 1
- ASP transport: 2, 5
- CYS transport: 2, 0
- HIS transport: 2, 4
- ILE transport: 2, 1
- LEU transport: 2, 1
- LYS transport: 2, 5
- MET transport: 2, 6
- PHE transport: 2, 4
- SER transport: 2, 0
- THR transport: 2, 0
- TYR transport: 2, 3
- VAL transport: 2, 1
- Cyanoamino acid metabolism: 2, 1
- Transport, Extracellular: 2, 2
- Pentose and glucuronate interconversions: 1, 1
- Ascorbate and aldarate metabolism: 1, 4
- Inositol metabolism: 1, 2
- Taurine and hypotaurine metabolism: 1, 1
- Coenzymes and prosthetic groups: 1, 2
- IMAL transport: 1, 0
- FRU transport: 1, 0
- GLC transport: 1, 0
- GLUC transport: 1, 0
- MLT transport: 1, 0
- MNT transport: 1, 0
- NAGA transport: 1, 0
- SUC transport: 1, 0
- TRE transport: 1, 0
- 2PG transport: 1, 0
- 3PG transport: 1, 0
- AKG transport: 1, 1
- CIT transport: 1, 0
- FORMATE transport: 1, 0
- ICIT transport: 1, 0
- GLYCOLATE transport: 1, 0
- NO3 transport: 1, 4
- PI transport: 1, 1
- SLF transport: 1, 4
- DALA transport: 1, 0
- DGLU transport: 1, 0
- TRP transport: 1, 3
- DSER transport: 1, 0
- ORN transport: 1, 1
- PTRC transport: 1, 0
- SPRMD transport: 1, 0
- UREA transport: 1, 0
- CHOLINE transport: 1, 4
- ADN transport: 1, 0
- CYTD transport: 1, 0
- DA transport: 1, 0
- DC transport: 1, 0
- DG transport: 1, 0
- DT transport: 1, 0
- DU transport: 1, 0
- GSN transport: 1, 0
- URI transport: 1, 0
- CT transport: 1, 2
- XAN transport: 1, 1
- URA transport: 1, 3
- TR transport: 1, 7
- ETHA transport: 1, 0
- BETAINE transport: 1, 1
- BZ transport: 1, 0
- Glycolysis/Gluconeogensis/Butanoate metabolism: 1, 0
- Fatty acid biosynthesis             (nonanoic acid; c9:0): 1, 8
- Fatty acid biosynthesis             (decanoic acid; c10:0): 1, 8
- Fatty acid biosynthesis         (undecanoic acid; c11:0): 1, 8
- Fatty acid biosynthesis         (dodecanoic acid; c12:0): 1, 8
- Fatty acid biosynthesis           (tridecanoic acid; c13:0): 1, 8
- Fatty acid biosynthesis       (tetradecanoic acid; c14:0): 1, 8
- Fatty acid biosynthesis     (pentadecanoic acid; c15:0): 1, 8
- Fatty acid biosynthesis     (pentadecenoic acid; c15:1): 1, 8
- Fatty acid biosynthesis      (hexadecanoic acid; c16:0): 1, 8
- Fatty acid biosynthesis      (hexadecenoic acid; c16:1): 1, 8
- Fatty acid biosynthesis     (heptadecanoic acid; c17:0): 1, 8
- Fatty acid biosynthesis     (heptadecenoic acid; c17:1): 1, 8
- Fatty acid biosynthesis      (octadecanoic acid; c18:0): 1, 8
- Fatty acid biosynthesis      (octadecenoic acid; c18:1): 1, 8
- Fatty acid biosynthesis     (nonadecanoic acid; c19:0): 1, 8
- Fatty acid biosynthesis     (nonadecenoic acid; c19:1): 1, 8
- Fatty acid biosynthesis          (eicosanoic acid; c20:0): 1, 8
- Fatty acid metabolism           (decanoic acid; c10:0): 1, 21
- Fatty acid metabolism           (dodecanoic acid; c12:0): 1, 21
- Fatty acid metabolism        (tetradecanoic acid; c14:0): 1, 21
- Fatty acid metabolism      (pentadecanoic acid; c15:0): 1, 21
- Fatty acid metabolism       (hexadecanoic acid; c16:0): 1, 21
- Fatty acid metabolism       (hexadecenoic acid; c16:1): 1, 21
- Fatty acid metabolism       (heptadecanoic acid; c17:0): 1, 21
- Fatty acid metabolism       (heptadecenoic acid; c17:1): 1, 21
- Fatty acid metabolism        (octadecanoic acid; c18:0): 1, 21
- Fatty acid metabolism        (octadecenoic acid; c18:1): 1, 21
- Intracellular source/sink: 1, 0

Biomass reaction BIOMASS__3: 46 ATP C10H12N5O13P3 + 0.03 Cav c + 0.02 Lipids c + 0.005 Lps c + 0.027 Peptido + 0.04 Phospholipid c + 0.6 protein + 0.19 RNA c => 46 ADP C10H12N5O10P2 + Biomass: total + 46 Phosphate